682148.3 (emmamglass/bacterialvaginosis_interactions): Purine metabolism
Organism: Gardnerella vaginalis 5-1
63 reactions and 55 genes.
The model file names no subsystems; reactions are grouped by the subsystem or pathway that their identifiers have in BiGG, VMH, KEGG or MetaCyc, so a group may be only a fragment of its pathway.
Gene identifiers with a prefix, such as arp:NIES39_A07050, appear to be sequence matches in KEGG and can belong to other species.

1. Adenylate Cyclase, Nucleus (rxn35429_c), EC 4.6.1.1
   ATP -> PPi + cAMP + H+  (cytosol)
   Genes: arp:NIES39_A07050 or lfs:HFV01_24045 or ter:Tery_3412 or aba:Acid345_2395

2. Guanylate Cyclase, Nucleus (rxn35443_c), EC 4.6.1.1, 4.6.1.2
   GTP -> cGMP + PPi + H+  (cytosol)
   Genes: arp:NIES39_A07050 or lfs:HFV01_24045 or ter:Tery_3412 or aba:Acid345_2395

3. APS:ATP adenylyltransferase (rxn35431_c), EC 2.7.7.53
   APS + ATP -> Sulfate + AppppA + H+  (cytosol)
   Genes: marm:YQ22_15820

4. P1,P4-Bis(5'-Adenosyl)-Tetraphosphate Adenylohydrolase (rxn00133_c), EC 3.6.1.17, 3.6.1.61
   H2O + AppppA <-> ATP + AMP + H+  (cytosol)
   Genes: pas:Pars_2202

5. ADP:ATP adenylyltransferase (rxn35428_c), EC 2.7.7.53
   ATP + ADP -> Phosphate + H+ + AppppA  (cytosol)
   Genes: marm:YQ22_15820

6. Sulfate Adenylyltransferase (rxn33490_c), EC 2.7.7.4
   PPi + APS -> ATP + Sulfate  (cytosol)
   Genes: rpe:RPE_1761 or pmob:HG718_01310 or azt:TSH58p_03810 or abq:ABAZ39_06030 or pcay:FRD00_13355

7. Adenylylsulfate Kinase (rxn27688_c), EC 2.7.1.25
   ATP + APS <-> 3-phosphoadenylylsulfate + ADP + H+  (cytosol)
   Genes: rpe:RPE_1761 or pmob:HG718_01310 or azt:TSH58p_03810 or abq:ABAZ39_06030 or pcay:FRD00_13355

8. Gtp Diphosphokinase (rxn33193_c), EC 2.7.6.5
   ATP + GTP <-> Guanosine 5'-triphosphate,3'-diphosphate + AMP + 2 H+  (cytosol)
   Genes: gva:HMPREF0424_0704 or gva:HMPREF0424_1091

9. Guanosine-5'-Triphosphate,3'-Diphosphate Pyrophosphatase (rxn33412_c), EC 3.6.1.11, 3.6.1.40
   H2O + Guanosine 5'-triphosphate,3'-diphosphate -> Phosphate + H+ + Guanosine 3',5'-bis(diphosphate)  (cytosol)
   Genes: gva:HMPREF0424_0667

10. Guanosine-3',5'-bis(diphosphate) 3'-pyrophosphohydrolase (rxn33062_c), EC 3.1.7.2
   Guanosine 3',5'-bis(diphosphate) + H2O -> GDP + PPi  (cytosol)
   Genes: gva:HMPREF0424_0704

11. Phosphoribosylaminoimidazole-Succinocarboxamide Synthetase (rxn37546_c), EC 6.3.2.6
   5'-Phosphoribosyl-4-carboxy-5-aminoimidazole + ATP + L-Aspartate -> SAICAR + ADP + Phosphate + 2 H+  (cytosol)
   Genes: gva:HMPREF0424_1030

12. 6-N-(1,2-Dicarboxyethyl)Amp Amp-Lyase (rxn35698_c), EC 4.3.2.2
   SAICAR <-> Fumarate + AICAR  (cytosol)
   Genes: gva:HMPREF0424_0707

13. 6-N-(1,2-dicarboxyethyl)AMP AMP-lyase (rxn27708_c), EC 4.3.2.2
   Adenylosuccinate <-> AMP + Fumarate  (cytosol)
   Genes: gva:HMPREF0424_0707

14. 10-Formyltetrahydrofolate:5'-phosphoribosyl-5-amino-4- (rxn27692_c), EC 2.1.2.3
   10-Formyltetrahydrofolate + AICAR <-> FAICAR + Tetrahydrofolate  (cytosol)
   Genes: gva:HMPREF0424_0832

15. Phosphoribosylglycinamide Formyltransferase (rxn32750_c), EC 2.1.2.2
   10-Formyltetrahydrofolate + GAR <-> H+ + Tetrahydrofolate + N-Formyl-GAR  (cytosol)
   Genes: gva:HMPREF0424_1029

16. Phosphoribosylformylglycinamidine Synthase (rxn32174_c), EC 6.3.5.3
   N-Formyl-GAR + H2O + ATP + L-Glutamine -> ADP + Phosphate + L-Glutamate + H+ + 5'-Phosphoribosylformylglycinamidine  (cytosol)
   Genes: gva:HMPREF0424_1031

17. Phosphoribosylformylglycinamidine Cyclo-Ligase (rxn32851_c), EC 6.3.3.1
   5'-Phosphoribosylformylglycinamidine + ATP <-> AIR + ADP + Phosphate + H+  (cytosol)
   Genes: gva:HMPREF0424_1033 or clt:CM240_2724 or ruk:A4V00_16220

18. 5-Amino-1-(5-Phospho-D-Ribosyl)Imidazole:Carbon-Dioxide Ligase (Adp-Forming) (rxn05114_c), EC 6.3.4.18
   ATP + H2CO3 + AIR -> 5-phosphoribosyl-5-carboxyaminoimidazole + ADP + Phosphate + 2 H+  (cytosol)
   Genes: gva:HMPREF0424_1039

19. IMP 1,2-hydrolase (decyclizing) (rxn30710_c), EC 2.1.2.3, 3.5.4.10
   FAICAR -> H2O + IMP  (cytosol)
   Genes: gva:HMPREF0424_0832

20. IMP dehydrogenase (rxn27944_c), EC 1.1.1.205
   H2O + NAD + IMP <-> NADH + H+ + XMP  (cytosol)
   Genes: gva:HMPREF0424_1082 or gva:HMPREF0424_0814

21. Gmp Synthetase (rxn27919_c), EC 6.3.4.1, 6.3.5.2
   ATP + NH3 + XMP -> PPi + AMP + 3 H+ + GMP  (cytosol)
   Genes: gva:HMPREF0424_0626

22. 5'-AMP nucleotidase (rxn30908_c), EC 3.1.3.5
   H2O + GMP <-> Phosphate + Guanosine  (cytosol)
   Genes: bana:BARAN1_0251

23. Guanosine ribohydrolase (rxn15229_c), EC 3.2.2.1
   Guanosine + H2O <-> Guanine + beta-D-Ribofuranose  (cytosol)
   Genes: gva:HMPREF0424_0577 or gva:HMPREF0424_0319

24. Guanine Deaminase (rxn33256_c), EC 3.5.4.3
   H2O + H+ + Guanine -> NH3 + XAN  (cytosol)
   Genes: rru:Rru_A0650

25. RXN0-363 (rxn32246_c), EC 3.2.2.1, 3.2.2.8
   Xanthosine + H2O <-> D-Ribose + XAN  (cytosol)
   Genes: gva:HMPREF0424_0577 or gva:HMPREF0424_0319

26. Xmp:Pyrophosphate Phosphoribosyltransferase (rxn33365_c), EC 2.4.2.22, 2.4.2.8
   PRPP + XAN -> PPi + H+ + XMP  (cytosol)
   Genes: gva:HMPREF0424_1133 or gva:HMPREF0424_0364

27. GMP synthase (rxn38134_c), EC 6.3.5.2
   H2O + ATP + L-Glutamine + XMP -> PPi + AMP + L-Glutamate + 3 H+ + GMP  (cytosol)
   Genes: gva:HMPREF0424_0626

28. Guanylate Kinase (rxn32176_c), EC 2.7.4.8
   ATP + H+ + GMP <-> ADP + GDP  (cytosol)
   Genes: gva:HMPREF0424_0915

29. Xanthosine 5'-Phosphate Phosphohydrolase (rxn33762_c), EC 3.1.3.5
   H2O + XMP -> Phosphate + Xanthosine  (cytosol)
   Genes: bana:BARAN1_0251

30. Diphosphate 5-Phospho-Alpha-D-Ribosyltransferase (rxn32386_c), EC 2.4.2.22, 2.4.2.7, 2.4.2.8
   PRPP + Guanine -> PPi + H+ + GMP  (cytosol)
   Genes: syf:Synpcc7942_2454 or gva:HMPREF0424_0834 or gva:HMPREF0424_1133 or gva:HMPREF0424_0364

31. Inosinase (rxn37600_c), EC 3.2.2.1, 3.2.2.2
   Inosine + H2O <-> HYXN + beta-D-Ribofuranose  (cytosol)
   Genes: gva:HMPREF0424_0577 or gva:HMPREF0424_0319

32. Hypoxanthine Phosphoribosyltransferase (rxn32969_c), EC 2.4.2.8
   PRPP + HYXN -> PPi + H+ + IMP  (cytosol)
   Genes: gva:HMPREF0424_1133

33. ADENYLOSUCCINATE-SYNTHASE-RXN (rxn27686_c), EC 6.3.4.4
   GTP + L-Aspartate + IMP -> Adenylosuccinate + Phosphate + GDP + 2 H+  (cytosol)
   Genes: gva:HMPREF0424_0115

34. 5'-AMP nucleotidase (rxn30907_c), EC 3.1.3.5, 3.1.3.99
   H2O + IMP <-> Phosphate + Inosine  (cytosol)
   Genes: bana:BARAN1_0251

35. N-Ribosyladenine Ribohydrolase (rxn37586_c), EC 3.2.2.1, 3.2.2.7
   Adenosine + H2O <-> Adenine + beta-D-Ribofuranose  (cytosol)
   Genes: gva:HMPREF0424_0577 or gva:HMPREF0424_0319

36. ADENPRIBOSYLTRAN-RXN (rxn38024_c), EC 2.4.2.7, 2.4.2.8
   Adenine + PRPP -> PPi + AMP + H+  (cytosol)
   Genes: syf:Synpcc7942_2454 or gva:HMPREF0424_0834 or gva:HMPREF0424_1133

37. Amp Phosphoribohydrolase (rxn15018_c), EC 3.2.2.4
   H2O + AMP <-> alpha-D-Ribose 5-phosphate + Adenine  (cytosol)
   Genes: xpo:XPG1_2741

38. 2'-Deoxyinosine-5'-triphosphate pyrophosphohydrolase (rxn02518_c), EC 3.6.1.-, 3.6.1.19
   dITP + H2O -> dIMP + PPi + 2 H+  (cytosol)
   Genes: cst:CLOST_0588 or gva:HMPREF0424_0340

39. GTP diphosphohydrolase (diphosphate-forming) (rxn33568_c), EC 3.6.1.19, 3.6.1.8
   H2O + GTP -> GMP + PPi + 2 H+  (cytosol)
   Genes: cst:CLOST_0588 or gva:HMPREF0424_0340

40. Inosine 5'-triphosphate pyrophosphohydrolase (rxn32148_c), EC 3.6.1.-, 3.6.1.19, 3.6.1.8
   ITP + H2O -> IMP + PPi + 2 H+  (cytosol)
   Genes: cst:CLOST_0588 or gva:HMPREF0424_0340

41. 1-(5'-Phosphoribosyl)-5-Amino-4-Imidazolecarboxamide:Pyrophosphate Phosphoribosyltransferase (rxn03039_c), EC 2.4.2.7
   5-Amino-4-imidazolecarboxyamide + PRPP -> AICAR + PPi + H+  (cytosol)
   Genes: syf:Synpcc7942_2454 or gva:HMPREF0424_0834

42. 3.6.4.9-RXN (rxn38233_c), EC 3.6.1.15, 3.6.1.3, 3.6.1.5
   H2O + ATP -> ADP + Phosphate + H+  (cytosol)
   Genes: caqa:MICH65_0376 or opr:Ocepr_0567 or cki:Calkr_2296 or cmq:B840_02390

43. 5-carboxyamino-1-(5-phospho-D-ribosyl)imidazole carboxymutase (rxn05115_c), EC 5.4.99.18
   5'-Phosphoribosyl-4-carboxy-5-aminoimidazole -> 5-phosphoribosyl-5-carboxyaminoimidazole + H+  (cytosol)
   Genes: gva:HMPREF0424_1038

44. Atp:Damp Phosphotransferase (rxn32473_c), EC 2.7.4.11, 2.7.4.3
   dAMP + ATP + H+ <-> dADP + ADP  (cytosol)
   Genes: gva:HMPREF0424_0272

45. dATP:pyruvate 2-O-phosphotransferase (rxn35439_c), EC 2.7.1.40
   Phosphoenolpyruvate + H+ + dADP <-> dATP + Pyruvate  (cytosol)
   Genes: gva:HMPREF0424_0607

46. GTP:pyruvate 2-O-phosphotransferase (rxn35442_c), EC 2.7.1.40
   GDP + Phosphoenolpyruvate + H+ <-> Pyruvate + GTP  (cytosol)
   Genes: gva:HMPREF0424_0607

47. dATP:pyruvate O2-phosphotransferase (rxn35430_c), EC 2.7.1.40
   dGDP + Phosphoenolpyruvate + H+ <-> Pyruvate + dGTP  (cytosol)
   Genes: gva:HMPREF0424_0607

48. 2'-Deoxyguanosine 5'-triphosphate diphosphohydrolase (rxn32974_c), EC 3.6.1.-, 3.6.1.19
   dGTP + H2O -> dGMP + PPi + 2 H+  (cytosol)
   Genes: cst:CLOST_0588 or gva:HMPREF0424_0340

49. 2'-Deoxyguanosine 5'-monophosphate phosphohydrolase (rxn32378_c), EC 3.1.3.5
   H2O + dGMP -> Phosphate + Deoxyguanosine  (cytosol)
   Genes: bana:BARAN1_0251

50. dGTP triphosphohydrolase (rxn01352_c), EC 3.1.5.1
   H2O + dGTP <-> Deoxyguanosine + Triphosphate + H+  (cytosol)
   Genes: gva:HMPREF0424_1051

51. Dgmp Phosphotransferase (rxn32939_c), EC 2.7.4.12, 2.7.4.8
   ATP + H+ + dGMP <-> ADP + dGDP  (cytosol)
   Genes: gva:HMPREF0424_0915

52. 2'-Deoxyguanosine 5'-diphosphate:oxidized-thioredoxin (rxn30429_c), EC 1.17.4.1
   GDP + trdrd <-> H2O + dGDP + trdox  (cytosol)
   Genes: gva:HMPREF0424_0177 or kcr:Kcr_0134 or gva:HMPREF0424_0176 or jpo:G7058_09485

53. 2'-Deoxyadenosine 5'-diphosphate:oxidized-thioredoxin (rxn30428_c), EC 1.17.4.1
   ADP + trdrd <-> H2O + dADP + trdox  (cytosol)
   Genes: gva:HMPREF0424_0177 or kcr:Kcr_0134 or gva:HMPREF0424_0176 or jpo:G7058_09485

54. Adenylokinase (rxn27685_c), EC 2.7.4.3
   ATP + AMP + H+ <-> 2 ADP  (cytosol)
   Genes: gva:HMPREF0424_0272

55. P1,P4-Bis(5'-nucleosyl)-tetraphosphate nucleotidohydrolase (rxn02020_c), EC 3.6.1.17
   XppppX + H2O -> H+ + XMP + XTP  (cytosol)
   Genes: pas:Pars_2202

56. XTP pyrophosphohydrolase (rxn01962_c), EC 3.6.1.-, 3.6.1.19, 3.6.1.66
   XTP + H2O -> XMP + PPi + 2 H+  (cytosol)
   Genes: cst:CLOST_0588 or gva:HMPREF0424_0340

57. Bis(5'-Nucleosyl)-Tetraphosphatase (Asymmetrical) (rxn32324_c), EC 3.6.1.17
   GppppG + H2O -> GTP + H+ + GMP  (cytosol)
   Genes: pas:Pars_2202

58. Allantoinase (rxn19141_c), EC 3.5.2.5
   (S)-(+)-allantoin + H2O -> H+ + Allantoate  (cytosol)
   Genes: gva:HMPREF0424_0775

59. Allantoate deiminase (rxn33359_c), EC 3.5.3.9
   Allantoate + H2O + 2 H+ <-> Ureidoglycine + CO2 + NH3  (cytosol)
   Genes: gva:HMPREF0424_0773

60. 5'-Nucleotidase (rxn31973_c), EC 3.1.3.5
   H2O + AMP -> Phosphate + Adenosine  (cytosol)
   Genes: bana:BARAN1_0251

61. 2'-Deoxyadenosine 5'-monophosphate phosphohydrolase (rxn33474_c), EC 3.1.3.5
   H2O + dAMP -> Deoxyadenosine + Phosphate  (cytosol)
   Genes: bana:BARAN1_0251

62. Glutamine Ribosylpyrophosphate 5-Phosphate Amidotransferase (rxn28100_c), EC 2.4.2.14
   H2O + L-Glutamine + PRPP -> PPi + L-Glutamate + H+ + 5-Phosphoribosylamine  (cytosol)
   Genes: gva:HMPREF0424_1032

63. Phosphoribosylglycinamide Synthetase (rxn27916_c), EC 6.3.4.13
   Glycine + 5-Phosphoribosylamine + ATP -> GAR + ADP + Phosphate + H+  (cytosol)
   Genes: gva:HMPREF0424_1034

Genes: rru:Rru_A0650, arp:NIES39_A07050, lfs:HFV01_24045, ter:Tery_3412, aba:Acid345_2395, marm:YQ22_15820, rpe:RPE_1761, pmob:HG718_01310, azt:TSH58p_03810, abq:ABAZ39_06030, pcay:FRD00_13355, gva:HMPREF0424_1034, gva:HMPREF0424_0704, gva:HMPREF0424_1091, gva:HMPREF0424_1030, cst:CLOST_0588, gva:HMPREF0424_0340, gva:HMPREF0424_1082, gva:HMPREF0424_0814, syf:Synpcc7942_2454, gva:HMPREF0424_0834, gva:HMPREF0424_1133, gva:HMPREF0424_0364, caqa:MICH65_0376, opr:Ocepr_0567, cki:Calkr_2296, cmq:B840_02390, gva:HMPREF0424_1038, gva:HMPREF0424_1033, clt:CM240_2724, ruk:A4V00_16220, gva:HMPREF0424_0577, gva:HMPREF0424_0319, gva:HMPREF0424_0115, gva:HMPREF0424_1031, gva:HMPREF0424_1029, gva:HMPREF0424_0272, gva:HMPREF0424_0607, pas:Pars_2202, gva:HMPREF0424_0626, gva:HMPREF0424_0773, gva:HMPREF0424_0832, gva:HMPREF0424_1039, gva:HMPREF0424_0177, kcr:Kcr_0134, gva:HMPREF0424_0176, jpo:G7058_09485, gva:HMPREF0424_0775, gva:HMPREF0424_1051, bana:BARAN1_0251, gva:HMPREF0424_1032, gva:HMPREF0424_0667, xpo:XPG1_2741, gva:HMPREF0424_0707, gva:HMPREF0424_0915